One subsystem of AGORA2 Bacillus cereus VD022, a genome-scale metabolic model of Bacillus cereus VD022, version 2.01: 4 reactions and 2 genes.

- H2O + 1D-myo-inositol 1-phosphate(2-) → myo-inositol + phosphate in the cytosol. Myo-Inositol 1-Phosphatase (EC 3.1.3.25), encoded by IC1_RS04895.
- H2O + 1D-myo-inositol 3-phosphate(2-) → myo-inositol + phosphate in the cytosol. Myo-Inositol 3-Phosphatase (EC 3.1.3.25), encoded by IC1_RS04895.
- H2O + 1D-myo-inositol 4-phosphate(2-) → myo-inositol + phosphate in the cytosol. Myo-Inositol 4-Phosphatase (EC 3.1.3.25), encoded by IC1_RS04895.
- ATP + 1-phosphatidyl-1D-myo-inositol 4-phosphate(3-) ⇌ ADP + H+ + phosphatidylinositol 4,5-bisphosphate in the cytosol. ATP:1-phosphatidyl-1D-myo-inositol-4-phosphate 5-phosphotransferase, encoded by WP_000836665.1.

Genes: IC1_RS04895, WP_000836665.1

Subsystem: Inositol phosphate metabolism